formaldehyde assimilation II (assimilatory RuMP Cycle) in Turicimonas muris
Subsystem of YL45 (AGStecher/OMM12-Resource), a genome-scale metabolic model of Turicimonas muris. It holds 18 reactions and 5 genes.

reaction | equation | compartment | EC | gene rule | PMID
rxn00786_c0: D-fructose-1,6-bisphosphate D-glyceraldehyde-3-phosphate-lyase (glycerone-phosphate-forming) | D-fructose-1,6-bisphosphate <-> Glycerone-phosphate + Glyceraldehyde3-phosphate | cytosol | 4.1.2.13, 4.1.2.7 | QQQ96304_1 | -
rxn01334_c0: Sedoheptulose 1,7-bisphosphate D-glyceraldehyde-3-phosphate-lyase | Sedoheptulose 1,7-bisphosphate <-> Glycerone-phosphate + D-Erythrose4-phosphate | cytosol | 4.1.2.13, 4.1.2.7 | QQQ96304_1 | -
rxn01870_c0: D-Fructose 1-phosphate D-glyceraldehyde-3-phosphate-lyase | D-fructose-1-phosphate <-> Glycerone-phosphate + D-Glyceraldehyde | cytosol | 4.1.2.13, 4.1.2.7 | QQQ96304_1 | -
rxn15116_c0: beta-D-fructose-1,6-bisphosphate D-glyceraldehyde-3-phosphate-lyase (glycerone-phosphate-forming) | 1,6-di-O-phosphonato-beta-D-fructofuranose <-> Glycerone-phosphate + Glyceraldehyde3-phosphate | cytosol | 4.1.2.13, 4.1.2.7 | QQQ96304_1 | -
rxn00785_c0: D-Fructose 6-phosphate:D-glyceraldehyde-3-phosphate glycolaldehyde transferase | D-fructose-6-phosphate + Glyceraldehyde3-phosphate <-> D-Xylulose5-phosphate + D-Erythrose4-phosphate | cytosol | 2.2.1.1 | QQQ97978_1 | -
rxn01116_c0: D-Ribulose-5-phosphate 3-epimerase | D-Ribulose5-phosphate <-> D-Xylulose5-phosphate | cytosol | 5.1.3.1 | QQQ97582_1 | -
rxn01200_c0: Sedoheptulose-7-phosphate:D-glyceraldehyde-3-phosphate glycolaldehyde transferase | Glyceraldehyde3-phosphate + Sedoheptulose7-phosphate <-> ribose-5-phosphate + D-Xylulose5-phosphate | cytosol | 2.2.1.1 | QQQ97978_1 | -
rxn00777_c0: D-ribose-5-phosphate aldose-ketose-isomerase | ribose-5-phosphate <-> D-Ribulose5-phosphate | cytosol | 5.3.1.6 | QQQ97097_1 | -
rxn15114_c0: D-ribose-5-phosphate aldose-ketose-isomerase | alpha-D-Ribose 5-phosphate <-> D-Ribulose5-phosphate | cytosol | 5.3.1.6 | QQQ97097_1 | -
rxn04443_c0: sedoheptulose-7-phosphate:D-glyceraldehyde-3-phosphate glycolaldehydetransferase | ribose-5-phosphate + Aminofructose 6-phosphate <-> Sedoheptulose7-phosphate + Iminoerythrose 4-phosphate | cytosol | 2.2.1.1 | QQQ97978_1 | -
rxn01333_c0: sedoheptulose-7-phosphate:D-glyceraldehyde-3-phosphate glyceronetransferase | Glyceraldehyde3-phosphate + Sedoheptulose7-phosphate <-> D-fructose-6-phosphate + D-Erythrose4-phosphate | cytosol | 2.2.1.2 | QQQ97330_1 | -
rxn15271_c0: beta-D-Fructose 6-phosphate:D-glyceraldehyde-3-phosphate glycolaldehyde transferase | Glyceraldehyde3-phosphate + 6-O-phosphonato-beta-D-fructofuranose <-> D-Xylulose5-phosphate + D-Erythrose4-phosphate | cytosol | 2.2.1.1 | QQQ97978_1 | -
rxn04676_c0: D-xylulose-5-phosphate:thiamin diphosphate glycolaldehydetransferase | TPP + D-Xylulose5-phosphate <-> Glyceraldehyde3-phosphate + 2-(1,2-Dihydroxyethyl)-TPP | cytosol | 2.2.1.1 | QQQ97978_1 | -
rxn15228_c0: Sedoheptulose-7-phosphate:D-glyceraldehyde-3-phosphate glycolaldehyde transferase | Glyceraldehyde3-phosphate + Sedoheptulose7-phosphate <-> D-Xylulose5-phosphate + alpha-D-Ribose 5-phosphate | cytosol | 2.2.1.1 | QQQ97978_1 | -
rxn15630_c0: sedoheptulose-7-phosphate:D-glyceraldehyde-3-phosphate glycolaldehydetransferase | Aminofructose 6-phosphate + alpha-D-Ribose 5-phosphate <-> Sedoheptulose7-phosphate + Iminoerythrose 4-phosphate | cytosol | 2.2.1.1 | QQQ97978_1 | -
rxn04678_c0: D-Sedoheptulose-7-phosphate:thiamin diphosphate glycolaldehydetransferase | TPP + Sedoheptulose7-phosphate <-> ribose-5-phosphate + 2-(1,2-Dihydroxyethyl)-TPP | cytosol | 2.2.1.1 | QQQ97978_1 | -
rxn15640_c0: D-Sedoheptulose-7-phosphate:thiamin diphosphate glycolaldehydetransferase | TPP + Sedoheptulose7-phosphate <-> 2-(1,2-Dihydroxyethyl)-TPP + alpha-D-Ribose 5-phosphate | cytosol | 2.2.1.1 | QQQ97978_1 | -
rxn33862_c0: Ribulose Phosphate 3 Epimerase | L-ribulose-5-phosphate <-> L-Xylulose 5-phosphate | cytosol | 5.1.3.1 | QQQ97582_1 | -

Genes: QQQ97097_1, QQQ97978_1, QQQ96304_1, QQQ97582_1, QQQ97330_1